AspWSBS2006 (maureencarey/paradigm): Glutamate metabolism
Organism: an organism or community that the file does not name
6 reactions and 4 genes.
The model file names no subsystems; reactions are grouped by the subsystem or pathway that their identifiers have in BiGG, VMH, KEGG or MetaCyc, so a group may be only a fragment of its pathway.

1. UDP N acetylglucosamine diphosphorylase (UDPACGLP), EC 2.7.7.23
   N-Acetyl-D-glucosamine 1-phosphate + H+ + UTP → Diphosphate + UDP-N-acetyl-D-galactosamine  (cytosol)
   Genes: A8A55_2258-t41_1-p1

2. Chitin synthase (CHTNS)
   UDP-N-acetyl-D-galactosamine → Chitin monomer + H+ + UDP  (cytosol)
   Genes: A8A55_0109-t41_1-p1

3. Glutamate synthase (NADPH) (GLUSy), EC 1.4.1.13
   2-Oxoglutarate + L-Glutamine + H+ + NADPH → 2 L-Glutamate + NADP+  (cytosol)
   Genes: A8A55_1990-t41_1-p1

4. Glutamate dehydrogenase  NAD (GLUDxi), EC 1.4.1.4, 1.4.1.3, 1.4.1.2
   L-Glutamate + H2O + NAD+ → 2-Oxoglutarate + H+ + NADH + Ammonium  (cytosol)
   Genes: A8A55_0971-t41_1-p1

5. Glutamate synthase  NADH2 (GLUSx), EC 1.4.1.14
   2-Oxoglutarate + L-Glutamine + H+ + NADH → 2 L-Glutamate + NAD+  (cytosol)
   Genes: A8A55_1990-t41_1-p1

6. GLUS F420 (GLUS_F420)
   2-Oxoglutarate + Coenzyme ferredoxin 420-2 (reduced) + L-Glutamine → Coenzyme ferredoxin 420-2 (oxidized) + 2 L-Glutamate  (cytosol)
   Genes: A8A55_1990-t41_1-p1

Genes: A8A55_1990-t41_1-p1, A8A55_0109-t41_1-p1, A8A55_0971-t41_1-p1, A8A55_2258-t41_1-p1